AGORA 1.03 Listeria monocytogenes J0161, FSL R2-499: Unassigned
Organism: Listeria monocytogenes J0161, FSL R2-499
3 reactions and 3 genes.

1. ATP:(R)-Glycerate 3-Phosphotransferase Ec:2.7.1.31
   ATP + D-glycerate -> 3-Phospho-D-glycerate + ADP + H+  (cytosol)
   Genes: 393130.11.peg.2867 or 393130.11.peg.2963

2. Isocitrate:NADP+ Oxidoreductase (Decarboxylating) Ec:1.1.1.42
   Isocitrate + NADP+ <-> oxalatosuccinate(3-) + H+ + NADPH  (cytosol)
   Genes: 393130.11.peg.1613

3. Oxalosuccinate:NADP+ Oxidoreductase (Decarboxylating) Ec:1.1.1.42
   oxalatosuccinate(3-) + H+ -> 2-Oxoglutarate + CO2  (cytosol)
   Genes: 393130.11.peg.1613

Genes: 393130.11.peg.1613, 393130.11.peg.2867, 393130.11.peg.2963